UMP biosynthesis III in Streptococcus sp. C150
Subsystem of Generated by homology with MetaCyc database (JunGeng/Microbiota-D3), a genome-scale metabolic model of Streptococcus sp. C150. It holds 6 reactions and 8 genes.

1. dihydroorotase;dihydrooratase, EC 3.5.2.3
   (S)-dihydroorotate + H2O <=> N-carbamoyl-L-aspartate + H+  (system)
   Genes: WP_008534580.1

2. aspartate carbamoyltransferase;aspartate transcarbamylase, EC 2.1.3.2
   carbamoyl phosphate + L-aspartate <=> N-carbamoyl-L-aspartate + H+ + phosphate  (system)
   Genes: WP_008534002.1

3. carbamoyl phosphate synthase;carbamoyl-phosphate synthetase;carbamoyl phosphate synthetase;glutamine-dependent carbamoyl-phosphate synthase;carbamoyl-phosphate synthase (glutamine-hydrolysing), EC 6.3.5.5
   2 ATP + L-glutamine + hydrogencarbonate + H2O => 2 ADP + carbamoyl phosphate + L-glutamate + 2 H+ + phosphate  (system)
   Genes: WP_002889463.1 or WP_008534004.1

4. orotidine-5'-phosphate decarboxylase;orotidine 5'-phosphate decarboxylase, EC 4.1.1.23
   orotidine 5'-phosphate + H+ => CO2 + UMP  (system)
   Genes: WP_008534667.1

5. dihydroorotate dehydrogenase, EC 1.3.1.14
   (S)-dihydroorotate + NAD+ => NADH + orotate + H+  (system)
   Genes: WP_008534668.1 or WP_008534669.1

6. orotate phosphoribosyltransferase, EC 2.4.2.10
   orotidine 5'-phosphate + diphosphate <=> orotate + 5-phospho-alpha-D-ribose 1-diphosphate  (system)
   Genes: WP_002888403.1

Genes: WP_008534580.1, WP_008534002.1, WP_002889463.1, WP_008534004.1, WP_008534667.1, WP_008534668.1, WP_008534669.1, WP_002888403.1